One subsystem of KBase model GCF_000503895.1, a genome-scale metabolic model of Hyphomicrobium nitrativorans NL23: 19 reactions and 14 genes.
The model file names no subsystems; reactions are grouped by the subsystem or pathway that their identifiers have in BiGG, VMH, KEGG or MetaCyc, so a group may be only a fragment of its pathway.

1. Proline dehydrogenase, EC 1.5.99.8
   FAD + L-Proline <=> FADH2 + 1-Pyrroline-5-carboxylate  (cytosol)
   Genes: W911_RS14680

2. L-Proline:NADP+ 5-oxidoreductase, EC 1.5.1.2
   NADP + L-Proline <=> NADPH + 2 H+ + 1-Pyrroline-5-carboxylate  (cytosol)
   Genes: W911_RS16635

3. L-Proline:NAD+ 5-oxidoreductase, EC 1.5.1.2
   NAD + L-Proline <=> NADH + 2 H+ + 1-Pyrroline-5-carboxylate  (cytosol)
   Genes: W911_RS16635

4. N2-Acetyl-L-ornithine:2-oxoglutarate aminotransferase, EC 2.6.1.11
   2-Oxoglutarate + N-Acetylornithine <=> L-Glutamate + 2-Acetamido-5-oxopentanoate  (cytosol)
   Genes: W911_RS00750

5. ATP:L-glutamate 5-phosphotransferase, EC 2.7.2.11
   ATP + L-Glutamate <=> ADP + L-Glutamyl 5-phosphate  (cytosol)
   Genes: W911_RS15835

6. L-glutamate-5-semialdehyde:NADP+ 5-oxidoreductase (phosphorylating), EC 1.2.1.41
   NADPH + H+ + L-Glutamyl 5-phosphate => NADP + Phosphate + L-Glutamate5-semialdehyde  (cytosol)
   Genes: W911_RS15840

7. L-glutamate 5-semialdehyde dehydratase (spontaneous)
   L-Glutamate5-semialdehyde => H2O + H+ + 1-Pyrroline-5-carboxylate  (cytosol)

8. L-Glutamate 5-semialdehyde:NAD+ oxidoreductase, EC 1.2.1.88, 1.5.1.12
   H2O + NAD + L-Glutamate5-semialdehyde => NADH + L-Glutamate + 2 H+  (cytosol)
   Genes: W911_RS14680

9. Acetyl-CoA:L-glutamate N-acetyltransferase, EC 2.3.1.1
   Acetyl-CoA + L-Glutamate => CoA + H+ + N-Acetyl-L-glutamate  (cytosol)
   Genes: W911_RS05270

10. N2-Acetyl-L-ornithine:L-glutamate N-acetyltransferase, EC 2.3.1.35
   L-Glutamate + N-Acetylornithine <=> Ornithine + N-Acetyl-L-glutamate  (cytosol)
   Genes: W911_RS05270

11. N2-Acetyl-L-ornithine amidohydrolase, EC 3.5.1.14, 3.5.1.16
   H2O + N-Acetylornithine <=> Acetate + Ornithine  (cytosol)
   Genes: W911_RS02095

12. Carbamoyl-phosphate:L-ornithine carbamoyltransferase, EC 2.1.3.3
   Ornithine + Carbamoylphosphate => Phosphate + H+ + Citrulline  (cytosol)
   Genes: W911_RS00745

13. L-ornithine carboxy-lyase (putrescine-forming), EC 4.1.1.17
   Ornithine + H+ => CO2 + Putrescine  (cytosol)

14. ATP:N-acetyl-L-glutamate 5-phosphotransferase, EC 2.7.2.8
   ATP + N-Acetyl-L-glutamate <=> ADP + n-acetylglutamyl-phosphate  (cytosol)
   Genes: W911_RS05530 and W911_RS02680

15. N-acetyl-L-glutamate-5-semialdehyde:NADP+ 5-oxidoreductase (phosphrylating), EC 1.2.1.38
   NADPH + H+ + n-acetylglutamyl-phosphate => NADP + Phosphate + 2-Acetamido-5-oxopentanoate  (cytosol)
   Genes: W911_RS14340

16. trans-4-Hydroxy-L-proline:(acceptor) oxidoreductase, EC 1.5.-.-
   FAD + trans-4-Hydroxy-L-proline <=> FADH2 + 3-Hydroxy-L-1-pyrroline-5-carboxylate  (cytosol)
   Genes: W911_RS14680

17. 4-Aminobutyraldehyde:NAD+ oxidoreductase, EC 1.2.1.3
   H2O + NADP + 4-Aminobutanal => NADPH + 2 H+ + GABA  (cytosol)
   Genes: W911_RS11345 and W911_RS12345

18. 4-aminobutanal:NAD+ 1-oxidoreductase, EC 1.2.1.-, 1.2.1.19, 1.2.1.3
   H2O + NAD + 4-Aminobutanal => NADH + 2 H+ + GABA  (cytosol)
   Genes: W911_RS11345 and W911_RS12345

19. Agmatine iminohydrolase, EC 3.5.3.12
   H2O + Agmatine => NH3 + N-Carbamoylputrescine  (cytosol)
   Genes: W911_RS15815

Genes: W911_RS15835, W911_RS05270, W911_RS14680, W911_RS00750, W911_RS05530, W911_RS02680, W911_RS16635, W911_RS02095, W911_RS11345, W911_RS12345, W911_RS15840, W911_RS14340, W911_RS15815, W911_RS00745

Subsystem: Arginine and proline metabolism